One subsystem of AGORA2 Parascardovia denticolens DSM 10105 JCM 12538, a genome-scale metabolic model of Parascardovia denticolens DSM 10105 JCM 12538, version 2.01: 36 reactions and 22 genes.
Reactions are grouped by the subsystem they have in other AGORA2 strains.

- AMP + ATP <=> 2 ADP in the cytoplasm. Adenylate Kinase (EC 2.7.4.3), encoded by PSDT_RS06690. Rhea 12976; KEGG R00127; MetaNetX MNXR95450.
- ADPribose + Water => AMP + 2 proton + alpha-D-Ribose 5-phosphate in the cytoplasm. ADPribose Diphosphatase (EC 3.6.1.13), encoded by PSDT_RS04730 or PSDT_RS01785 or PSDT_RS00355. MetaNetX MNXR95480.
- L-aspartate + GTP + IMP => N6-(1,2-Dicarboxyethyl)-AMP + GDP + 2 proton + hydrogenphosphate in the cytoplasm. Adenylosuccinate Synthase (EC 6.3.4.4), encoded by PSDT_RS00435. Rhea 15756; KEGG R01135; MetaNetX MNXR95495.
- Water + adenosine 3,5-bismonophosphate(4-) => AMP + hydrogenphosphate in the cytoplasm. 3, 5-Bisphosphate Nucleotidase (EC 3.1.3.7, 3.1.3.97), no gene assigned. Rhea 10043; KEGG R00188; MetaNetX MNXR96321.
- Cytidine + ITP(3-) => CMP + proton + IDP(3-) in the cytoplasm. ITPcytidine 5-phosphotransferase (EC 2.7.4.14), encoded by PSDT_RS04060. MetaNetX MNXR73711.
- ATP + CMP <=> ADP + CDP in the cytoplasm. Cytidylate Kinase (CMP) (EC 2.7.4.14, 2.7.4.25), encoded by PSDT_RS04060. Rhea 11603; KEGG R00512; MetaNetX MNXR97047.
- ATP + CDP <=> ADP + CTP in the cytoplasm. Nucleoside-Diphosphate Kinase (ATP:CDP) (EC 2.7.4.6), no gene assigned. Rhea 25240; KEGG R00570; MetaNetX MNXR101936.
- CTP + Water + proton => Ammonium + UTP in the cytoplasm. dCTP deaminase (EC 3.5.4.13), encoded by PSDT_RS00235. MetaNetX MNXR82167.
- ATP + Ammonium + UTP => ADP + CTP + 2 proton + hydrogenphosphate in the cytoplasm. CTP Synthase (NH3) (EC 6.3.4.2), encoded by PSDT_RS04435. Rhea 16600; KEGG R00571; MetaNetX MNXR96944.
- CTP + Reduced thioredoxin => dCTP + Water + Oxidized thioredoxin in the cytoplasm. ribonucleoside-triphosphate reductase (CTP) (EC 1.17.4.2), encoded by PSDT_RS07105. KEGG R02022; MetaNetX MNXR104076.
- dCTP + Water + proton => dUTP + Ammonium in the cytoplasm. dCTP deaminase (EC 3.5.4.13), encoded by PSDT_RS00235. Rhea 22683; KEGG R02325; MetaNetX MNXR97201.
- ATP + UDP <=> ADP + UTP in the cytoplasm. Nucleoside-Diphosphate Kinase (ATP:UDP) (EC 2.7.4.6), no gene assigned. Rhea 25101; KEGG R00156; MetaNetX MNXR101935.
- Reduced thioredoxin + UTP => dUTP + Water + Oxidized thioredoxin in the cytoplasm. ribonucleoside-triphosphate reductase (UTP) (EC 1.17.4.2), encoded by PSDT_RS07105. KEGG R02023; MetaNetX MNXR104079.
- ATP + dCMP <=> ADP + dCDP in the cytoplasm. Cytidylate Kinase (dCMP) (EC 2.7.4.13, 2.7.4.14, 2.7.4.25), encoded by PSDT_RS04060. Rhea 25097; KEGG R01665; MetaNetX MNXR97053.
- ATP + 2-deoxyadenosine => ADP + dAMP(2-) + proton in the cytoplasm. Deoxyadenosine Kinase (EC 2.7.1.145, 2.7.1.74, 2.7.1.76), encoded by PSDT_RS05850 and PSDT_RS05850. Rhea 23455; KEGG R02089; MetaNetX MNXR97079.
- ATP + dAMP(2-) <=> ADP + dADP in the cytoplasm. ATP:AMP Phosphotransferase Ec:2.7.4.11, encoded by PSDT_RS06690. MetaNetX MNXR68634.
- dATP + GMP <=> dADP + GDP in the cytoplasm. guanylate kinase (GMPdATP) (EC 2.7.4.8), encoded by PSDT_RS06150. MetaNetX MNXR69139.
- ATP + Deoxyuridine => ADP + dUMP + proton in the cytoplasm. Deoxyuridine Kinase (ATP:Deoxyuridine) (EC 2.7.1.145, 2.7.1.21), encoded by PSDT_RS05840. Rhea 28209; KEGG R02099; MetaNetX MNXR97817.
- dUMP + 5,10-Methylenetetrahydrofolate => 7,8-Dihydrofolate + dTMP in the cytoplasm. Thymidylate Synthase (EC 2.1.1.45), encoded by PSDT_RS05765. KEGG R02101; MetaNetX MNXR104889.
- ATP + dTMP => ADP + dTDP in the cytoplasm. DTMP Kinase (EC 2.7.4.12, 2.7.4.13, 2.7.4.9), encoded by PSDT_RS00670. Rhea 13520; KEGG R02094; MetaNetX MNXR97804.
- ATP + dTDP <=> ADP + dTTP in the cytoplasm. Nucleoside-Diphosphate Kinase (ATP:dTDP) (EC 2.7.4.6), no gene assigned. Rhea 27685; KEGG R02093; MetaNetX MNXR101937.
- Guanosine + Water => Guanine + D-ribose in the cytoplasm. Guanosine ribohydrolase (EC 3.2.2.1), encoded by PSDT_RS06965 or PSDT_RS05290 or PSDT_RS02835. MetaNetX MNXR69180.
- Water + IMP + Nicotinamide adenine dinucleotide => proton + Nicotinamide adenine dinucleotide - reduced + Xanthosine 5-phosphate in the cytoplasm. IMP Dehydrogenase (EC 1.1.1.205), encoded by PSDT_RS05460 or PSDT_RS03935. Rhea 11711; KEGG R01130; MetaNetX MNXR100830.
- ATP + L-glutamine + Water + Xanthosine 5-phosphate => AMP + L-glutamate + GMP + 2 proton + Diphosphate in the cytoplasm. GMP Synthase (EC 6.3.5.2), encoded by PSDT_RS01895 or PSDT_RS04670. Rhea 11683; KEGG R01231; MetaNetX MNXR100384.
- ATP + GMP <=> ADP + GDP in the cytoplasm. Guanylate Kinase (GMP:ATP) (EC 2.7.4.8), encoded by PSDT_RS06150. Rhea 20783; KEGG R00332; MetaNetX MNXR100144.
- Water + Inosine => Hypoxanthine + D-ribose in the cytoplasm. Inosine hydrolase (EC 3.2.2.8), encoded by PSDT_RS02835 or PSDT_RS05290 or PSDT_RS06965. MetaNetX MNXR69281.
- ATP + GDP <=> ADP + GTP in the cytoplasm. Nucleoside-Diphosphate Kinase (ATP:GDP) (EC 2.7.4.6), no gene assigned. Rhea 27689; KEGG R00330; MetaNetX MNXR96119.
- ATP + Reduced thioredoxin => dATP + Water + Oxidized thioredoxin in the cytoplasm. ribonucleoside-triphosphate reductase (ATP) (EC 1.17.4.2), encoded by PSDT_RS07105. KEGG R02014; MetaNetX MNXR104070.
- GTP + Reduced thioredoxin => dGTP + Water + Oxidized thioredoxin in the cytoplasm. ribonucleoside-triphosphate reductase (GTP) (EC 1.17.4.2), encoded by PSDT_RS07105. KEGG R02020; MetaNetX MNXR104073.
- dGTP + Water => Deoxyguanosine + triphosphate(5-) in the cytoplasm. Nucleoside triphosphate tripolyhydrolase (EC 3.1.5.1), encoded by PSDT_RS03180. MetaNetX MNXR69563.
- ATP + Deoxyguanosine => ADP + dGMP + proton in the cytoplasm. ATP:Deoxyguanosine 5-Phosphotransferase (EC 2.7.1.113), encoded by PSDT_RS05850 and PSDT_RS05850. MetaNetX MNXR1527.
- ATP + dGMP <=> ADP + dGDP in the cytoplasm. Deoxyguanylate Kinase (dGMP:ATP) (EC 2.7.4.12, 2.7.4.13, 2.7.4.8), encoded by PSDT_RS06150. Rhea 12700; KEGG R02090; MetaNetX MNXR97320.
- AMP + triphosphate(5-) <=> ADP + Diphosphate in the cytoplasm. adenylate kinase (Inorganic triphosphate) (EC 2.7.4.3), encoded by PSDT_RS06690. MetaNetX MNXR480.
- ATP + Thymidine => ADP + dTMP + proton in the cytoplasm. Thymidine Kinase (ATP:Thymidine) (EC 2.7.1.145, 2.7.1.21), encoded by PSDT_RS05840. KEGG R01567; MetaNetX MNXR104885.
- ATP + UMP => ADP + UDP in the cytoplasm. uridylate kinase (UMP) (EC 2.7.4.22), no gene assigned.
- Water + xanthosine => D-ribose + Xanthine in the cytoplasm. Xanthosine hydrolase (EC 3.2.2.8), encoded by PSDT_RS06965 or PSDT_RS02835 or PSDT_RS05290. MetaNetX MNXR70077.

Genes: PSDT_RS06690, PSDT_RS04730, PSDT_RS01785, PSDT_RS00355, PSDT_RS00435, PSDT_RS04435, PSDT_RS04060, PSDT_RS05850, PSDT_RS00235, PSDT_RS06150, PSDT_RS00670, PSDT_RS05840, PSDT_RS01895, PSDT_RS04670, PSDT_RS06965, PSDT_RS05290, PSDT_RS02835, PSDT_RS05460, PSDT_RS03935, PSDT_RS03180, PSDT_RS07105, PSDT_RS05765

Subsystem: Nucleotide interconversion